Pathway: Metabolic pathways - Streptomyces lydicus A02 (part 9 of 9)
KEGG pathway sld01100
Organism: Streptomyces lydicus A02 (Prokaryotes > Bacteria > Actinomycetota > Streptomyces)
Derived from the reference map by orthology, which does not show that the pathway is active here.

Further reactions:
Deoxycytidine <=> dCMP. dCMP + H2O <=> Deoxycytidine + Orthophosphate (R01664, EC 3.1.3.5). Catalysed by 5'-nucleotidase: T261_3530, T261_6682; 5'-nucleotidase: T261_5257.
Pyridoxal <=> Pyridoxine. Pyridoxine + NADP+ <=> Pyridoxal + NADPH + H+ (R01708, EC 1.1.1.65). Catalysed by pyridoxine 4-dehydrogenase: T261_3679, T261_5612.
Pyridoxal <=> Pyridoxamine. Pyridoxamine + H2O + Oxygen <=> Pyridoxal + Ammonia + Hydrogen peroxide (R01710, EC 1.4.3.5). Catalysed by pyridoxamine 5'-phosphate oxidase: T261_03488, T261_4768.
Pyridoxal <=> Pyridoxine. Pyridoxine + Oxygen <=> Pyridoxal + Hydrogen peroxide (R01711, EC 1.4.3.5). Catalysed by pyridoxamine 5'-phosphate oxidase: T261_03488, T261_4768.
(R)-S-Lactoylglutathione <=> (R)-Lactate. (R)-S-Lactoylglutathione + H2O <=> Glutathione + (R)-Lactate (R01736, EC 3.1.2.6). Catalysed by hydroxyacylglutathione hydrolase: T261_4868, T261_6748.
O-Acetyl-L-homoserine <=> L-Homocysteine. O-Acetyl-L-homoserine + Thiosulfate + Thioredoxin + H+ <=> L-Homocysteine + Sulfite + Thioredoxin disulfide + Acetate (R02026). Catalysed by cystathionine gamma-synthase: T261_3076.
Imidazole-4-acetaldehyde <=> Imidazole-4-acetate. Imidazole-4-acetaldehyde + NAD+ + H2O <=> Imidazole-4-acetate + NADH + H+ (R04065, EC 1.2.1.3). Catalysed by aldehyde dehydrogenase (NAD+): T261_0279, T261_3121, T261_3733, T261_5765, T261_6504.
N-Methylhistamine <=> Methylimidazole acetaldehyde. N-Methylhistamine + H2O + Oxygen <=> Methylimidazole acetaldehyde + Ammonia + Hydrogen peroxide (R04674, EC 1.4.3.4). Catalysed by monoamine oxidase: T261_2118, T261_2120.
Mannitol <=> D-Mannitol 1-phosphate. D-Mannitol 1-phosphate + H2O <=> Mannitol + Orthophosphate (R02167, EC 3.1.3.22). Catalysed by mannitol-1-/sugar-/sorbitol-6-phosphatase: T261_1051, T261_5730, T261_6688, T261_6882.
Nicotinamide-beta-riboside <=> Nicotinamide. Nicotinamide-beta-riboside + Orthophosphate <=> Nicotinamide + alpha-D-Ribose 1-phosphate (R02294, EC 2.4.2.1). Catalysed by purine-nucleoside phosphorylase: T261_3117.
Nicotinamide-beta-riboside <=> Nicotinamide D-ribonucleotide. Nicotinamide D-ribonucleotide + H2O <=> Nicotinamide-beta-riboside + Orthophosphate (R02323, EC 3.1.3.5). Catalysed by 5'-nucleotidase: T261_3530, T261_6682; 5'-nucleotidase: T261_5257.
Nicotinamide D-ribonucleotide <=> NAD+. NAD+ + H2O <=> AMP + Nicotinamide D-ribonucleotide (R00103, EC 3.6.1.22). Catalysed by NAD+ diphosphatase: T261_2864.
Nicotinamide D-ribonucleotide <=> NAD+. ATP + Nicotinamide D-ribonucleotide <=> Diphosphate + NAD+ (R00137, EC 2.7.7.18). Catalysed by nicotinate-nucleotide adenylyltransferase: T261_5485.
Nicotinamide D-ribonucleotide <=> Nicotinate D-ribonucleotide. Nicotinamide D-ribonucleotide + H2O <=> Nicotinate D-ribonucleotide + Ammonia (R02322, EC 3.5.1.42). Catalysed by nicotinamide-nucleotide amidase: T261_2329.
Deoxycytidine <=> Deoxyuridine. Deoxycytidine + H2O <=> Deoxyuridine + Ammonia (R02485, EC 3.5.4.5). Catalysed by cytidine deaminase: T261_3141.
Deoxyuridine <=> dUMP. ATP + Deoxyuridine <=> ADP + dUMP (R02099, EC 2.7.1.21). Catalysed by thymidine kinase: T261_02363, T261_2191.
Deoxyuridine <=> dUMP. dUMP + H2O <=> Deoxyuridine + Orthophosphate (R02102, EC 3.1.3.5). Catalysed by 5'-nucleotidase: T261_3530, T261_6682; 5'-nucleotidase: T261_5257.
Deoxyuridine <=> Uracil. Deoxyuridine + Orthophosphate <=> Uracil + 2-Deoxy-D-ribose 1-phosphate (R02484, EC 2.4.2.4, 2.4.2.1). Catalysed by thymidine phosphorylase: T261_3140; purine-nucleoside phosphorylase: T261_3117.
beta-D-Fructose 6-phosphate <=> alpha-D-Glucose 6-phosphate. alpha-D-Glucose 6-phosphate <=> beta-D-Fructose 6-phosphate (R02740, EC 5.3.1.9). Catalysed by glucose-6-phosphate isomerase: T261_6238.
2-Deoxy-D-ribose 5-phosphate <=> D-Glyceraldehyde 3-phosphate. 2-Deoxy-D-ribose 5-phosphate <=> D-Glyceraldehyde 3-phosphate + Acetaldehyde (R01066, EC 4.1.2.4). Catalysed by deoxyribose-phosphate aldolase: T261_3120.
2-Deoxy-D-ribose 5-phosphate <=> Deoxyribose. 2-Deoxy-D-ribose 5-phosphate + ADP <=> Deoxyribose + ATP (R02750, EC 2.7.1.15). Catalysed by ribokinase: T261_5665.
3-Oxoacyl-[acyl-carrier protein] <=> (3R)-3-Hydroxyacyl-[acyl-carrier protein]. (3R)-3-Hydroxyacyl-[acyl-carrier protein] + NADP+ <=> 3-Oxoacyl-[acyl-carrier protein] + NADPH + H+ (R02767, EC 1.1.1.100). Catalysed by 3-oxoacyl-[acyl-carrier protein] reductase: T261_0023, T261_0040, T261_0447, T261_0488, T261_1792, T261_1986, T261_2101, T261_2326, T261_2811, T261_6313, T261_6579, T261_6836, T261_7286, T261_8541, T261_8569.
UDP-N-acetylmuramoyl-L-alanine <=> UDP-N-acetylmuramoyl-L-alanyl-D-glutamate. ATP + UDP-N-acetylmuramoyl-L-alanine + D-Glutamate <=> ADP + Orthophosphate + UDP-N-acetylmuramoyl-L-alanyl-D-glutamate (R02783, EC 6.3.2.9). Catalysed by UDP-N-acetylmuramoylalanine--D-glutamate ligase: T261_6086.
UDP-N-acetylmuramoyl-L-alanyl-gamma-D-glutamyl-L-lysine <=> UDPMurNAc(oyl-L-Ala-D-gamma-Glu-L-Lys-D-Ala-D-Ala). ATP + UDP-N-acetylmuramoyl-L-alanyl-gamma-D-glutamyl-L-lysine + D-Alanyl-D-alanine <=> ADP + Orthophosphate + UDPMurNAc(oyl-L-Ala-D-gamma-Glu-L-Lys-D-Ala-D-Ala) (R04573, EC 6.3.2.10). Catalysed by UDP-N-acetylmuramoyl-tripeptide--D-alanyl-D-alanine ligase: T261_6084.
UDPMurNAc(oyl-L-Ala-D-gamma-Glu-L-Lys-D-Ala-D-Ala) <=> MurAc(oyl-L-Ala-D-gamma-Glu-L-Lys-D-Ala-D-Ala)-diphospho-undecaprenol. UDPMurNAc(oyl-L-Ala-D-gamma-Glu-L-Lys-D-Ala-D-Ala) + di-trans,poly-cis-Undecaprenyl phosphate <=> UMP + MurAc(oyl-L-Ala-D-gamma-Glu-L-Lys-D-Ala-D-Ala)-diphospho-undecaprenol (R05629, EC 2.7.8.13). Catalysed by phospho-N-acetylmuramoyl-pentapeptide-transferase: T261_6085.
MurAc(oyl-L-Ala-D-gamma-Glu-L-Lys-D-Ala-D-Ala)-diphospho-undecaprenol <=> Undecaprenyl-diphospho-N-acetylmuramoyl-(N-acetylglucosamine)-L-alanyl-gamma-D-glutamyl-L-lysyl-D-alanyl-D-alanine. MurAc(oyl-L-Ala-D-gamma-Glu-L-Lys-D-Ala-D-Ala)-diphospho-undecaprenol + UDP-N-acetyl-alpha-D-glucosamine <=> Undecaprenyl-diphospho-N-acetylmuramoyl-(N-acetylglucosamine)-L-alanyl-gamma-D-glutamyl-L-lysyl-D-alanyl-D-alanine + UDP (R05662, EC 2.4.1.227). Catalysed by UDP-N-acetylglucosamine--N-acetylmuramyl-(pentapeptide) pyrophosphoryl-undecaprenol N-acetylglucosamine transferase: T261_2653, T261_6088.
Undecaprenyl-diphospho-N-acetylmuramoyl-(N-acetylglucosamine)-L-alanyl-gamma-D-glutamyl-L-lysyl-D-alanyl-D-alanine <=> Undecaprenyl-diphospho-N-acetylmuramoyl-(N-acetylglucosamine)-L-alanyl-D-isoglutaminyl-L-lysyl-D-alanyl-D-alanine. ATP + Undecaprenyl-diphospho-N-acetylmuramoyl-(N-acetylglucosamine)-L-alanyl-gamma-D-glutamyl-L-lysyl-D-alanyl-D-alanine + Ammonia <=> ADP + Orthophosphate + Undecaprenyl-diphospho-N-acetylmuramoyl-(N-acetylglucosamine)-L-alanyl-D-isoglutaminyl-L-lysyl-D-alanyl-D-alanine (R05030, EC 6.3.5.13). Catalysed by lipid II isoglutaminyl synthase (glutamine-hydrolysing): T261_0502; lipid II isoglutaminyl synthase (glutamine-hydrolysing): T261_0501.
XTP <=> Xanthosine 5'-phosphate. XTP + H2O <=> Xanthosine 5'-phosphate + Diphosphate (R02720, EC 3.6.1.66). Catalysed by XTP/dITP diphosphohydrolase: T261_5214.
5-Hydroxyindoleacetaldehyde <=> Serotonin. Serotonin + H2O + Oxygen <=> 5-Hydroxyindoleacetaldehyde + Ammonia + Hydrogen peroxide (R02908, EC 1.4.3.4). Catalysed by monoamine oxidase: T261_2118, T261_2120.
Pantetheine <=> Pantetheine 4'-phosphate. ATP + Pantetheine <=> ADP + Pantetheine 4'-phosphate (R02971, EC 2.7.1.33). Catalysed by type I pantothenate kinase: T261_4702; type III pantothenate kinase: T261_3669.
UDP-N-acetylmuramoyl-L-alanine <=> UDP-N-acetylmuramate. ATP + UDP-N-acetylmuramate + L-Alanine <=> ADP + Orthophosphate + UDP-N-acetylmuramoyl-L-alanine (R03193, EC 6.3.2.8). Catalysed by UDP-N-acetylmuramate--alanine ligase: T261_2010.
O-Acetyl-L-homoserine <=> L-Cystathionine. O-Acetyl-L-homoserine + L-Cysteine <=> L-Cystathionine + Acetate (R03217, EC 2.5.1.48). Catalysed by cystathionine gamma-synthase: T261_3076.
4-Trimethylammoniobutanal <=> 4-Trimethylammoniobutanoate. 4-Trimethylammoniobutanal + NAD+ + H2O <=> 4-Trimethylammoniobutanoate + NADH + H+ (R03283, EC 1.2.1.3). Catalysed by aldehyde dehydrogenase (NAD+): T261_0279, T261_3121, T261_3733, T261_5765, T261_6504.
2-Carboxy-2,5-dihydro-5-oxofuran-2-acetate <=> 3-Carboxy-cis,cis-muconate (R03307, EC 5.5.1.2). Catalysed by 3-carboxy-cis,cis-muconate cycloisomerase: T261_1951.
3-Carboxy-cis,cis-muconate <=> 3,4-Dihydroxybenzoate. 3,4-Dihydroxybenzoate + Oxygen <=> 3-Carboxy-cis,cis-muconate (R01631, EC 1.13.11.3). Catalysed by protocatechuate 3,4-dioxygenase, alpha subunit: T261_1952; protocatechuate 3,4-dioxygenase, beta subunit: T261_1953.
2-Carboxy-2,5-dihydro-5-oxofuran-2-acetate <=> 2-Oxo-2,3-dihydrofuran-5-acetate. 2-Carboxy-2,5-dihydro-5-oxofuran-2-acetate <=> 2-Oxo-2,3-dihydrofuran-5-acetate + CO2 (R03470, EC 4.1.1.44). Catalysed by 4-carboxymuconolactone decarboxylase: T261_4322; 3-oxoadipate enol-lactonase / 4-carboxymuconolactone decarboxylase: T261_1812, T261_1950.
2',3'-Cyclic AMP <=> 3'-AMP. 2',3'-Cyclic AMP + H2O <=> 3'-AMP (R03537, EC 3.1.4.16). Catalysed by 2',3'-cyclic-nucleotide 2'-phosphodiesterase / 3'-nucleotidase: T261_6169.
3'-AMP <=> Adenosine. 3'-AMP + H2O <=> Adenosine + Orthophosphate (R01562, EC 3.1.3.6). Catalysed by 2',3'-cyclic-nucleotide 2'-phosphodiesterase / 3'-nucleotidase: T261_6169.
2',3'-Cyclic UMP <=> 3'-UMP. 2',3'-Cyclic UMP + H2O <=> 3'-UMP (R03538, EC 3.1.4.16). Catalysed by 2',3'-cyclic-nucleotide 2'-phosphodiesterase / 3'-nucleotidase: T261_6169.
3'-UMP <=> Uridine. 3'-UMP + H2O <=> Uridine + Orthophosphate (R01877, EC 3.1.3.6). Catalysed by 2',3'-cyclic-nucleotide 2'-phosphodiesterase / 3'-nucleotidase: T261_6169.
Cyanate <=> Carbamate. Cyanate + H+ + HCO3- <=> CO2 + Carbamate (R03546, EC 4.2.1.104). Catalysed by cyanate lyase: T261_3500.
Carbamate <=> Carbamoyl phosphate. ATP + Carbamate <=> ADP + Carbamoyl phosphate (R01395, EC 6.3.5.5). Catalysed by carbamoyl-phosphate synthase large subunit: T261_07027, T261_2137; carbamoyl-phosphate synthase small subunit: T261_07026, T261_2136.
D-Allose 6-phosphate <=> D-Allulose 6-phosphate (R09030, EC 5.3.1.6). Catalysed by ribose 5-phosphate isomerase B: T261_5439.
L-Selenocysteine <=> L-Alanine + Hydrogen selenide. L-Selenocysteine + Reduced acceptor <=> Hydrogen selenide + L-Alanine + Acceptor (R03599, EC 4.4.1.16). Catalysed by cysteine desulfurase / selenocysteine lyase: T261_0930, T261_1907, T261_6257, T261_7682.
5,6-Dihydroxyindole <=> Indole-5,6-quinone. 2 5,6-Dihydroxyindole + Oxygen <=> 2 Indole-5,6-quinone + 2 H2O (R04884, EC 1.14.18.1). Catalysed by tyrosinase: T261_0115, T261_8487.
2-Dehydro-3-deoxy-L-fuconate <=> L-Fuconate. L-Fuconate <=> 2-Dehydro-3-deoxy-L-fuconate + H2O (R03688, EC 4.2.1.68). Catalysed by L-fuconate dehydratase: T261_6568.
Aminoacetone <=> Methylglyoxal. Aminoacetone + H2O + Oxygen <=> Methylglyoxal + Ammonia + Hydrogen peroxide (R02529, EC 1.4.3.21, 1.4.3.4). Catalysed by monoamine oxidase: T261_2118, T261_2120; primary-amine oxidase: T261_6537.
Phylloquinone <=> Phylloquinol. Phylloquinone + NADH + H+ <=> Phylloquinol + NAD+ (R03816, EC 1.6.5.2). Catalysed by NAD(P)H dehydrogenase (quinone): T261_0246, T261_3951; NAD(P)H dehydrogenase (quinone): T261_3725; NAD(P)H dehydrogenase (quinone): T261_4613.
Glutaminyl-tRNA <=> L-Glutamyl-tRNA(Gln). Glutaminyl-tRNA + L-Glutamate + Orthophosphate + ADP <=> L-Glutamyl-tRNA(Gln) + L-Glutamine + ATP + H2O (R03905, EC 6.3.5.7). Catalysed by aspartyl-tRNA(Asn)/glutamyl-tRNA(Gln) amidotransferase subunit A: T261_2564, T261_5271; aspartyl-tRNA(Asn)/glutamyl-tRNA(Gln) amidotransferase subunit B: T261_2562; aspartyl-tRNA(Asn)/glutamyl-tRNA(Gln) amidotransferase subunit C: T261_2565.
2',3'-Cyclic CMP <=> 3'-CMP. 2',3'-Cyclic CMP + H2O <=> 3'-CMP (R03929, EC 3.1.4.16). Catalysed by 2',3'-cyclic-nucleotide 2'-phosphodiesterase / 3'-nucleotidase: T261_6169.
3'-CMP <=> Cytidine. 3'-CMP + H2O <=> Cytidine + Orthophosphate (R02370, EC 3.1.3.6). Catalysed by 2',3'-cyclic-nucleotide 2'-phosphodiesterase / 3'-nucleotidase: T261_6169.
2-Hydroxyglutarate <=> 2-Hydroxyglutaryl-CoA. Acetyl-CoA + 2-Hydroxyglutarate <=> Acetate + 2-Hydroxyglutaryl-CoA (R04000, EC 2.8.3.12). Catalysed by glutaconate CoA-transferase, subunit A: T261_1954.
3-Hydroxyisovaleryl-CoA <=> 3-Methylcrotonyl-CoA. 3-Hydroxyisovaleryl-CoA <=> 3-Methylcrotonyl-CoA + H2O (R04137, EC 4.2.1.17). Catalysed by enoyl-CoA hydratase: T261_2618; 3-hydroxyacyl-CoA dehydrogenase / enoyl-CoA hydratase / 3-hydroxybutyryl-CoA epimerase: T261_1241.
Globoside <=> alpha-D-Galactosyl-(1->4)-beta-D-galactosyl-(1->4)-beta-D-glucosyl-(1<->1)-ceramide. alpha-D-Galactosyl-(1->4)-beta-D-galactosyl-(1->4)-beta-D-glucosyl-(1<->1)-ceramide + N-Acetyl-D-galactosamine <=> Globoside + H2O (R04184, EC 3.2.1.52). Catalysed by hexosaminidase: T261_3164, T261_5157, T261_5311.
alpha-D-Galactosyl-(1->4)-beta-D-galactosyl-(1->4)-beta-D-glucosyl-(1<->1)-ceramide <=> Lactosylceramide. alpha-D-Galactosyl-(1->4)-beta-D-galactosyl-(1->4)-beta-D-glucosyl-(1<->1)-ceramide + H2O <=> D-Galactose + Lactosylceramide (R03618, EC 3.2.1.22). Catalysed by alpha-galactosidase: T261_6922, T261_7147.
(2S,3S)-3-Hydroxy-2-methylbutanoyl-CoA <=> 2-Methylacetoacetyl-CoA. (2S,3S)-3-Hydroxy-2-methylbutanoyl-CoA + NAD+ <=> 2-Methylacetoacetyl-CoA + NADH + H+ (R04203, EC 1.1.1.35). Catalysed by 3-hydroxyacyl-CoA dehydrogenase / enoyl-CoA hydratase / 3-hydroxybutyryl-CoA epimerase: T261_1241.
(2S,3S)-3-Hydroxy-2-methylbutanoyl-CoA <=> 2-Methylbut-2-enoyl-CoA. (2S,3S)-3-Hydroxy-2-methylbutanoyl-CoA <=> 2-Methylbut-2-enoyl-CoA + H2O (R04204, EC 4.2.1.17). Catalysed by enoyl-CoA hydratase: T261_2618; 3-hydroxyacyl-CoA dehydrogenase / enoyl-CoA hydratase / 3-hydroxybutyryl-CoA epimerase: T261_1241.
2-Methylbut-2-enoyl-CoA <=> (S)-2-Methylbutanoyl-CoA. (S)-2-Methylbutanoyl-CoA + Acceptor <=> 2-Methylbut-2-enoyl-CoA + Reduced acceptor (R03172, EC 1.3.8.5, 1.3.8.7). Catalysed by acyl-CoA dehydrogenase: T261_06774, T261_0703, T261_1742, T261_2061, T261_7619; short-chain 2-methylacyl-CoA dehydrogenase: T261_5312.
O-1-Alk-1-enyl-2-acyl-sn-glycero-3-phosphoethanolamine <=> 1-Alkenyl-2-acylglycerol. O-1-Alk-1-enyl-2-acyl-sn-glycero-3-phosphoethanolamine + H2O <=> 1-Alkenyl-2-acylglycerol + Ethanolamine phosphate (R07381, EC 3.1.4.3). Catalysed by phospholipase C: T261_1921, T261_4538.
N-Acetyl-D-galactosaminyl-(N-acetylneuraminyl)-D-galactosyl-D-glucosylceramide <=> GM3. N-Acetyl-D-galactosaminyl-(N-acetylneuraminyl)-D-galactosyl-D-glucosylceramide + H2O <=> GM3 + N-Acetyl-D-galactosamine (R04586, EC 3.2.1.52). Catalysed by hexosaminidase: T261_3164, T261_5157, T261_5311.
GM3 <=> Lactosylceramide. Lactosylceramide + N-Acetylneuraminate <=> GM3 + H2O (R03491, EC 3.2.1.18). Catalysed by sialidase-1: T261_1640, T261_5894, T261_6984.
3-(3-Hydroxyphenyl)propanoic acid <=> 3-(2,3-Dihydroxyphenyl)propanoate. 3-(3-Hydroxyphenyl)propanoic acid + Oxygen + NADH + H+ <=> 3-(2,3-Dihydroxyphenyl)propanoate + H2O + NAD+ (R06786, EC 1.14.13.127). Catalysed by 3-(3-hydroxy-phenyl)propionate hydroxylase: T261_0753, T261_2312.
Phenylpropanoate <=> cis-3-(Carboxy-ethyl)-3,5-cyclo-hexadiene-1,2-diol. Phenylpropanoate + Oxygen + NADH + H+ <=> cis-3-(Carboxy-ethyl)-3,5-cyclo-hexadiene-1,2-diol + NAD+ (R06782, EC 1.14.12.19). Catalysed by 3-phenylpropionate/trans-cinnamate dioxygenase ferredoxin reductase component: T261_0231, T261_5627, T261_6061, T261_7130; 3-phenylpropionate/trans-cinnamate dioxygenase ferredoxin component: T261_6255, T261_7189, T261_7395.
5-Hydroxyindoleacetaldehyde <=> 5-Hydroxyindoleacetate. 5-Hydroxyindoleacetaldehyde + NAD+ + H2O <=> 5-Hydroxyindoleacetate + H+ + NADH (R04903, EC 1.2.1.3). Catalysed by aldehyde dehydrogenase (NAD+): T261_0279, T261_3121, T261_3733, T261_5765, T261_6504.
5-Hydroxykynurenamine <=> 4,6-Dihydroxyquinoline. 5-Hydroxykynurenamine + H2O + Oxygen <=> 4,6-Dihydroxyquinoline + Ammonia + Hydrogen peroxide + H2O (R04908, EC 1.4.3.4). Catalysed by monoamine oxidase: T261_2118, T261_2120.
5-Hydroxykynurenamine <=> 5-Hydroxykynurenine. 5-Hydroxykynurenamine + CO2 <=> 5-Hydroxykynurenine (R04909, EC 4.1.1.28). Catalysed by aromatic-L-amino-acid/L-tryptophan decarboxylase: T261_00732.
Se-Methyl-L-selenocysteine <=> Methaneselenol. Se-Methyl-L-selenocysteine + H2O <=> Pyruvate + Ammonia + Methaneselenol (R09366, EC 4.4.1.1). Catalysed by cystathionine gamma-lyase: T261_4090.
L-Selenocysteine <=> L-Selenocystathionine. O-Phosphorylhomoserine + L-Selenocysteine <=> L-Selenocystathionine + Orthophosphate (R04944, EC 2.5.1.48). Catalysed by cystathionine gamma-synthase: T261_3076.
L-Selenocystathionine <=> Selenohomocysteine. L-Selenocystathionine + H2O <=> Selenohomocysteine + Ammonia + Pyruvate (R04941, EC 4.4.1.13). Catalysed by cysteine-S-conjugate beta-lyase: T261_3456, T261_7722.
Selenohomocysteine <=> L-Selenomethionine. Selenohomocysteine + 5-Methyltetrahydropteroyltri-L-glutamate <=> L-Selenomethionine + Tetrahydropteroyltri-L-glutamate (R09365, EC 2.1.1.13, 2.1.1.14). Catalysed by 5-methyltetrahydrofolate--homocysteine methyltransferase: T261_6586; 5-methyltetrahydropteroyltriglutamate--homocysteine methyltransferase: T261_1920.
L-Selenomethionine <=> Methaneselenol. L-Selenomethionine + H2O <=> Methaneselenol + Ammonia + 2-Oxobutanoate (R04770, EC 4.4.1.1). Catalysed by cystathionine gamma-lyase: T261_4090.
L-Selenomethionine <=> Selenomethionyl-tRNA(Met). ATP + L-Selenomethionine + tRNA(Met) <=> AMP + Diphosphate + Selenomethionyl-tRNA(Met) (R04773, EC 6.1.1.10). Catalysed by methionyl-tRNA synthetase: T261_4243, T261_7623.
L-Selenocysteine <=> L-Selenocystathionine. O-Succinyl-L-homoserine + L-Selenocysteine <=> L-Selenocystathionine + Succinate (R04946, EC 2.5.1.48). Catalysed by cystathionine gamma-synthase: T261_3076.
GA2 <=> Lactosylceramide. GA2 + H2O <=> Lactosylceramide + N-Acetyl-D-galactosamine (R03492, EC 3.2.1.52). Catalysed by hexosaminidase: T261_3164, T261_5157, T261_5311.
2',3'-Cyclic GMP <=> Guanosine 3'-phosphate. 2',3'-Cyclic GMP + H2O <=> Guanosine 3'-phosphate (R05135, EC 3.1.4.16). Catalysed by 2',3'-cyclic-nucleotide 2'-phosphodiesterase / 3'-nucleotidase: T261_6169.
Guanosine 3'-phosphate <=> Guanosine. Guanosine 3'-phosphate + H2O <=> Guanosine + Orthophosphate (R02148, EC 3.1.3.6). Catalysed by 2',3'-cyclic-nucleotide 2'-phosphodiesterase / 3'-nucleotidase: T261_6169.
trans-3-Chloroacrylic acid <=> trans-3-Chloroallyl aldehyde. trans-3-Chloroallyl aldehyde + H2O <=> trans-3-Chloroacrylic acid + 2 H+ (R05237, EC 1.2.1.3). Catalysed by aldehyde dehydrogenase (NAD+): T261_0279, T261_3121, T261_3733, T261_5765, T261_6504.
trans-3-Chloroallyl aldehyde <=> trans-3-Chloro-2-propene-1-ol. trans-3-Chloro-2-propene-1-ol + NAD+ <=> trans-3-Chloroallyl aldehyde + NADH + H+ (R05233, EC 1.1.1.1). Catalysed by alcohol dehydrogenase: T261_7729; S-(hydroxymethyl)glutathione dehydrogenase / alcohol dehydrogenase: T261_5785, T261_6505; alcohol dehydrogenase, propanol-preferring: T261_7419.
cis-3-Chloroacrylic acid <=> cis-3-Chloroallyl aldehyde. cis-3-Chloroallyl aldehyde + H2O <=> cis-3-Chloroacrylic acid + 2 H+ (R05238, EC 1.2.1.3). Catalysed by aldehyde dehydrogenase (NAD+): T261_0279, T261_3121, T261_3733, T261_5765, T261_6504.
cis-3-Chloroallyl aldehyde <=> cis-3-Chloro-2-propene-1-ol. cis-3-Chloro-2-propene-1-ol + NAD+ <=> cis-3-Chloroallyl aldehyde + NADH + H+ (R05234, EC 1.1.1.1). Catalysed by alcohol dehydrogenase: T261_7729; S-(hydroxymethyl)glutathione dehydrogenase / alcohol dehydrogenase: T261_5785, T261_6505; alcohol dehydrogenase, propanol-preferring: T261_7419.
Chloroacetic acid <=> Chloroacetaldehyde. Chloroacetaldehyde + NAD+ + H2O <=> Chloroacetic acid + NADH + H+ (R05286, EC 1.2.1.3). Catalysed by aldehyde dehydrogenase (NAD+): T261_0279, T261_3121, T261_3733, T261_5765, T261_6504.
cis-2-Chloro-4-carboxymethylenebut-2-en-1,4-olide <=> 2-Chloromaleylacetate. cis-2-Chloro-4-carboxymethylenebut-2-en-1,4-olide + H2O <=> 2-Chloromaleylacetate (R05511, EC 3.1.1.45). Catalysed by carboxymethylenebutenolidase: T261_0283, T261_05169, T261_0606.
Biuret <=> Urea-1-carboxylate. Biuret + H2O <=> Urea-1-carboxylate + Ammonia (R05563, EC 3.5.1.84). Catalysed by biuret amidohydrolase: T261_7825.
Cobalt-precorrin 3 <=> Cobalt-precorrin 4. Cobalt-precorrin 3 + S-Adenosyl-L-methionine <=> Cobalt-precorrin 4 + S-Adenosyl-L-homocysteine (R05809, EC 2.1.1.131). Catalysed by precorrin-2 C20-methyltransferase / precorrin-3B C17-methyltransferase: T261_4277.
L-Allothreonine <=> Glycine. L-Allothreonine <=> Glycine + Acetaldehyde (R06171, EC 4.1.2.48). Catalysed by threonine aldolase: T261_6909.
4-Fluoromuconolactone <=> 2-Maleylacetate. 4-Fluoromuconolactone + H2O <=> 2-Maleylacetate + Hydrofluoric acid (R08121, EC 3.1.1.45). Catalysed by carboxymethylenebutenolidase: T261_0283, T261_05169, T261_0606.
7,9,12-Decaketide intermediate 4 <=> 7,9,12-Decaketide intermediate 5. 7,9,12-Decaketide intermediate 4 + NADPH + H+ <=> 7,9,12-Decaketide intermediate 5 + NADP+ (R09264, EC 1.1.1.-). Catalysed by ketoreductase: T261_6833.
1D-chiro-Inositol <=> 1-Keto-D-chiro-inositol. 1D-chiro-Inositol + NAD+ <=> 1-Keto-D-chiro-inositol + NADH + H+ (R09951, EC 1.1.1.369). Catalysed by myo-inositol 2-dehydrogenase / D-chiro-inositol 1-dehydrogenase: T261_5340, T261_5346.
Linamarin <=> Acetone cyanohydrin. Linamarin + H2O <=> Acetone cyanohydrin + beta-D-Glucose (R10040, EC 3.2.1.21). Catalysed by beta-glucosidase: T261_1510, T261_5668; beta-glucosidase: T261_5536.
(S)-2-Aminobutanoate <=> 2-Oxobutanoate. (S)-2-Aminobutanoate + 2-Oxoglutarate <=> 2-Oxobutanoate + L-Glutamate (R10991, EC 2.6.1.42). Catalysed by branched-chain amino acid aminotransferase: T261_2529, T261_6710.
(S)-2-Aminobutanoate <=> gamma-L-Glutamyl-L-2-aminobutyrate. ATP + L-Glutamate + (S)-2-Aminobutanoate <=> ADP + Orthophosphate + gamma-L-Glutamyl-L-2-aminobutyrate (R10993, EC 6.3.2.2). Catalysed by glutamate---cysteine ligase: T261_1094.
Bilirubin <=> Biliverdin. Bilirubin + Oxidised coenzyme F420-(gamma-Glu)n <=> Biliverdin + Reduced coenzyme F420-(gamma-Glu)n (R12481, EC 1.3.98.-). Catalysed by F420H(2)-dependent biliverdin reductase: T261_0885, T261_4379, T261_7014.
Daidzin <=> Daidzein. Daidzin + H2O <=> Daidzein + beta-D-Glucose (R13051, EC 3.2.1.21). Catalysed by beta-glucosidase: T261_1510, T261_5668; beta-glucosidase: T261_5536.
2-Aminoethylphosphonate <=> Phosphonoacetaldehyde. 2-Aminoethylphosphonate + Oxygen + H2O <=> Phosphonoacetaldehyde + Ammonia + Hydrogen peroxide (R13389, EC 1.5.3.27). Catalysed by 2-(methylaminoethyl)phosphonate oxidase: T261_5251.
Acyl-[acyl-carrier protein] + Malonyl-[acyl-carrier protein] <=> 3-Oxoacyl-[acyl-carrier protein] + CO2 + Acyl-carrier protein (R02768, EC 2.3.1.179). Catalysed by 3-oxoacyl-[acyl-carrier-protein] synthase II: T261_0694, T261_5672.

Other genes on the map:
T261_4292: hypothetical protein [K00507; EC 1.14.19.1]
T261_4955: hypothetical protein [K00507; EC 1.14.19.1]
T261_2702: ATP synthase subunit a [K02108]
T261_2700: ATP synthase subunit b [K02109]
T261_2701: ATP synthase subunit c [K02110]
T261_2697: ATP synthase subunit alpha [K02111; EC 7.1.2.2, 7.2.2.1]
T261_2695: ATP synthase subunit beta [K02112; EC 7.1.2.2, 7.2.2.1]
T261_2699: ATP synthase subunit delta [K02113]
T261_2694: ATP synthase epsilon chain [K02114]
T261_2696: ATP synthase gamma chain [K02115]
T261_06247: putative cytochrome c oxidase subunit 1-alpha [K02274; EC 7.1.1.9]
T261_0973: Putative cytochrome c oxidase subunit 1-beta [K02274; EC 7.1.1.9]
T261_5754: putative cytochrome c oxidase subunit 1-alpha [K02274; EC 7.1.1.9]
T261_6017: putative cytochrome c oxidase subunit 2 [K02275; EC 7.1.1.9]
T261_6022: putative cytochrome c oxidase subunit 3 [K02276; EC 7.1.1.9]
T261_04198: hypothetical protein [K02431; EC 5.1.3.29]
T261_2812: Glucosamine-6-phosphate deaminase [K02564; EC 3.5.99.6]
T261_6081: hypothetical protein [K03587; EC 3.4.16.4]
T261_1577: hypothetical protein [K03885; EC 1.6.5.9]
T261_2461: NADH dehydrogenase-like protein [K03885; EC 1.6.5.9]
T261_4481: hypothetical protein [K03885; EC 1.6.5.9]
T261_4999: hypothetical protein [K03885; EC 1.6.5.9]
T261_7667: hypothetical protein [K03885; EC 1.6.5.9]
T261_6023: Ubiquinol-cytochrome c reductase cytochrome c subunit [K03889; EC 7.1.1.8]
T261_6024: Ubiquinol-cytochrome c reductase iron-sulfur subunit [K03890; EC 7.1.1.8]
T261_0975: Ubiquinol-cytochrome c reductase cytochrome b subunit [K03891; EC 7.1.1.8]
T261_6025: Ubiquinol-cytochrome c reductase cytochrome b subunit [K03891; EC 7.1.1.8]
T261_2725: Penicillin-binding protein A [K05364]
T261_3102: hypothetical protein [K05364]
T261_4172: hypothetical protein [K05364]
T261_5457: hypothetical protein [K05364]
T261_3004: hypothetical protein [K05366; EC 2.4.99.28, 3.4.16.4]
T261_5465: hypothetical protein [K05515; EC 3.4.16.4]
T261_04485: D-alanyl-D-alanine carboxypeptidase [K07258; EC 3.4.16.4]
T261_1158: hypothetical protein [K07258; EC 3.4.16.4]
T261_3186: hypothetical protein [K07258; EC 3.4.16.4]
T261_3686: D-alanyl-D-alanine carboxypeptidase [K07258; EC 3.4.16.4]
T261_4819: hypothetical protein [K07258; EC 3.4.16.4]
T261_0134: hypothetical protein [K07259; EC 3.4.16.4, 3.4.21.-]
T261_3709: hypothetical protein [K07259; EC 3.4.16.4, 3.4.21.-]
T261_4820: hypothetical protein [K14340; EC 2.4.1.-]
T261_7176: hypothetical protein [K14340; EC 2.4.1.-]
T261_3290: hypothetical protein [K16937; EC 1.8.5.2]
T261_3825: hypothetical protein [K16937; EC 1.8.5.2]
T261_7912: Flavin reductase (NADPH) [K21297; EC 1.5.1.36]
T261_1067: hypothetical protein [K21302; EC 3.1.3.64]
T261_1346: hypothetical protein [K21302; EC 3.1.3.64]
T261_6019: putative cytochrome c oxidase polypeptide 4 [K27109; EC 7.1.1.9]

Modules complete in this genome:
Valine/isoleucine biosynthesis, pyruvate => valine / 2-oxobutanoate => isoleucine (M00019)
Serine biosynthesis, glycerate-3P => serine (M00020)
Shikimate pathway, phosphoenolpyruvate + erythrose-4P => chorismate (M00022)
GABA (gamma-Aminobutyrate) shunt (M00027)
C10-C20 isoprenoid biosynthesis, bacteria (M00364)
C10-C20 isoprenoid biosynthesis, archaea (M00365)
Histidine biosynthesis, PRPP => histidine (M00026)
Ornithine biosynthesis, glutamate => ornithine (M00028)
Methionine degradation (M00035)
De novo purine biosynthesis, PRPP + glutamine => IMP (M00048)
Adenine ribonucleotide biosynthesis, IMP => ADP,ATP (M00049)
Guanine ribonucleotide biosynthesis, IMP => GDP,GTP (M00050)
Pyrimidine ribonucleotide biosynthesis, UMP => UDP/UTP,CDP/CTP (M00052)
Ectoine biosynthesis, aspartate => ectoine (M00033)
Deoxyribonucleotide biosynthesis, ADP/GDP/CDP/UDP => dATP/dGTP/dCTP/dUTP (M00053)
beta-Oxidation, acyl-CoA synthesis (M00086)
GABA biosynthesis, eukaryotes, putrescine => GABA (M00135)
Cysteine biosynthesis, homocysteine + serine => cysteine (M00338)
NADH:quinone oxidoreductase, prokaryotes (M00144)
Succinate dehydrogenase, prokaryotes (M00149)
Citrate cycle, first carbon oxidation, oxaloacetate => 2-oxoglutarate (M00010)
Citrate cycle, second carbon oxidation, 2-oxoglutarate => oxaloacetate (M00011)
Glyoxylate cycle (M00012)
Glycolysis, core module involving three-carbon compounds (M00002)
Gluconeogenesis, oxaloacetate => fructose-6P (M00003)
Pentose phosphate pathway (Pentose phosphate cycle) (M00004)
PRPP biosynthesis, ribose-5P => PRPP (M00005)
Pentose phosphate pathway, oxidative phase, glucose-6P => ribulose-5P (M00006)
Glycolysis (Embden-Meyerhof pathway), glucose => pyruvate (M00001)
NAD biosynthesis, aspartate => quinolinate => NAD (M00115)
Pentose phosphate pathway, non-oxidative phase, fructose-6P => ribose-5P (M00007)
Citrate cycle (TCA cycle, Krebs cycle) (M00009)
Proline biosynthesis, glutamate => proline (M00015)
Lysine biosynthesis, succinyl-DAP pathway, aspartate => lysine (M00016)
Threonine biosynthesis, aspartate => homoserine => threonine (M00018)
Coenzyme A biosynthesis, pantothenate => CoA (M00120)
Cobalamin biosynthesis, cobyrinate a,c-diamide => cobalamin (M00122)
Biotin biosynthesis, pimeloyl-ACP/CoA => biotin (M00123)
C5 isoprenoid biosynthesis, non-mevalonate pathway (M00096)
Propanoyl-CoA metabolism, propanoyl-CoA => succinyl-CoA (M00741)
Assimilatory sulfate reduction, sulfate => H2S (M00176)
Type II polyketide backbone biosynthesis, acyl-CoA + malonyl-CoA => polyketide (M00778)
Purine degradation, xanthine => urea (M00546)
Cytochrome bc1 complex respiratory unit (M00151)
Cytochrome c oxidase, prokaryotes (M00155)
Betaine biosynthesis, choline => betaine (M00555)
Glycine cleavage system (M00621)
Galactose degradation, Leloir pathway, galactose => alpha-D-glucose-1P (M00632)
UDP-Gal biosynthesis, Gal => UDP-Gal (M00554)
Isoleucine biosynthesis, threonine => 2-oxobutanoate => isoleucine (M00570)
F-type ATPase, prokaryotes and chloroplasts (M00157)
Phosphate acetyltransferase-acetate kinase pathway, acetyl-CoA => acetate (M00579)
Leucine biosynthesis, 2-oxoisovalerate => 2-oxoisocaproate (M00432)
CAM (Crassulacean acid metabolism), dark (M00168)
Pyruvate oxidation, pyruvate => acetyl-CoA (M00307)
beta-Oxidation (M00087)
Phosphatidylcholine (PC) biosynthesis, PE => PC (M00091)
Phosphatidylethanolamine (PE) biosynthesis, PA => PS => PE (M00093)
Arginine biosynthesis, ornithine => arginine (M00844)
Siroheme biosynthesis, glutamyl-tRNA => siroheme (M00846)
dTDP-L-Rha biosynthesis, Glc-1P => dTDP-L-Rha (M00793)
Lipoic acid biosynthesis, plants and bacteria, octanoyl-ACP => dihydrolipoyl-E2/H (M00881)
Pyrimidine deoxyribonucleotide biosynthesis, UDP => dTTP (M00938)
Proline degradation, proline => glutamate (M00970)
Proline metabolism (M00972)
Heme biosynthesis, bacteria, glutamyl-tRNA => coproporphyrin III => heme (M00926)
UDP-GlcNAc biosynthesis, prokaryotes, Fru-6P => UDP-GlcNAc (M00909)
Adenine ribonucleotide degradation, AMP => Urate (M00958)
Pyridoxal phosphate biosynthesis, R5P + glyceraldehyde-3P + glutamine => pyridoxal-P (M00916)
Menaquinone biosynthesis, futalosine pathway (M00930)
UDP-MurNAc biosynthesis, Fru-6P => UDP-MurNAc (M00995)
Ornithine-ammonia cycle (M00978)
GDP-D-Rha4N biosynthesis, Fru-6P => GDP-D-Rha4N (M01006)
GDP-Man biosynthesis, Fru-6P => GDP-Man (M01000)
